One subsystem of KBase model GCF_002222635.1, a genome-scale metabolic model of Pseudosulfitobacter pseudonitzschiae: 5 reactions and 8 genes.
The model file names no subsystems; reactions are grouped by the subsystem or pathway that their identifiers have in BiGG, VMH, KEGG or MetaCyc, so a group may be only a fragment of its pathway.

1. (S)-3-Hydroxybutanoyl-CoA:NADP+ oxidoreductase, EC 1.1.1.157
   NADP + (S)-3-Hydroxybutyryl-CoA <-> NADPH + H+ + Acetoacetyl-CoA  (cytosol)
   Genes: SULPSESMR1_RS13095
   KEGG R01976

2. Protocatechuate:oxygen 3,4-oxidoreductase (decyclizing), EC 1.13.11.3
   O2 + Protocatechuate -> 2 H+ + 3-Carboxy-cis,cis-muconate  (cytosol)
   Genes: SULPSESMR1_RS16725 or SULPSESMR1_RS16730
   KEGG R01631

3. 2-Carboxy-2,5-dihydro-5-oxofuran-2-acetate lyase (decyclizing), EC 5.5.1.2
   4-Carboxymuconolactone <-> H+ + 3-Carboxy-cis,cis-muconate  (cytosol)
   Genes: SULPSESMR1_RS11440
   KEGG R03307

4. 4-Carboxymuconolactone carboxy-lyase, EC 4.1.1.44
   H+ + 4-Carboxymuconolactone -> CO2 + 3-oxoadipate-enol-lactone  (cytosol)
   Genes: SULPSESMR1_RS16735 and SULPSESMR1_RS09175
   KEGG R03470

5. 4-Carboxymethylbut-3-en-4-olide enol-lactonohydrolase, EC 3.1.1.24
   H2O + 3-oxoadipate-enol-lactone -> H+ + 3-Oxoadipate  (cytosol)
   Genes: SULPSESMR1_RS06070 and SULPSESMR1_RS11435
   KEGG R02991

Genes: SULPSESMR1_RS13095, SULPSESMR1_RS16725, SULPSESMR1_RS16730, SULPSESMR1_RS16735, SULPSESMR1_RS09175, SULPSESMR1_RS11440, SULPSESMR1_RS06070, SULPSESMR1_RS11435

Subsystem: Benzoate degradation